# De Novo Triacylglycerol Biosynthesis TG(a-21:0/12:0/i-20:0) (SMP0110386, PW111429)

Organism: Bos taurus
Category: Metabolic

## Summary
A triglyceride (TG, triacylglycerol, TAG, or triacylglyceride) is an ester derived from glycerol and three fatty acids. Triglycerides are the main constituents of body fat in humans and other animals, as well as vegetable fat. They are also present in the blood to enable the bidirectional transference of adipose fat and blood glucose from the liver, and are a major component of human skin oils (Wikipedia). De novo biosynthesis of triglycerides is also known as the phosphatidic acid pathway, and it is mainly associated with the liver and adipose tissue. All membrane-localized enzymes are coloured dark green in the image. First, dihydroxyacetone phosphate (or glycerone phosphate) from glycolysis is used by the cytosolic enzyme glycerol-3-phosphate dehydrogenase [NAD(+)] to synthesize sn-glycerol 3-phosphate. Second, the mitochondrial outer membrane enzyme glycerol-3-phosphate acyltransferase esterifies an acyl-group to the sn-1 position of sn-glycerol 3-phosphate to form 1-acyl-sn-glycerol 3-phosphate (lysophosphatidic acid or LPA). The next three steps are localized to the endoplasmic reticulum membrane. The enzyme 1-acyl-sn-glycerol-3-phosphate acyltransferase converts LPA into phosphatidic acid (1,2-diacyl-sn-glycerol 3-phosphate) by esterifying an acyl-group to the sn-2 position of the glycerol backbone. Next, magnesium-dependent phosphatidate phosphatase catalyzes the conversion of phosphatidic acid into diacylglycerol. Last, the enzyme diacylglycerol O-acyltransferase synthesizes triacylglycerol from diacylglycerol and a fatty acyl-CoA.

## Reactions and transport
1. NADH + Dihydroxyacetone phosphate + Hydrogen Ion => NAD + Glycerol 3-phosphate; enzyme: Glycerol-3-phosphate dehydrogenase [NAD(+)], cytoplasmic (GPD1)
2. Anteisoheneicosanoyl-CoA + Glycerol 3-phosphate => Coenzyme A + LPA(a-21:0/0:0); enzyme: Dihydroxyacetone phosphate acyltransferase (GNPAT)
3. Transport: LPA(a-21:0/0:0) [Mitochondrial Outer Membrane] => LPA(a-21:0/0:0) [Endoplasmic Reticulum Membrane]
4. Lauroyl-CoA + LPA(a-21:0/0:0) => Coenzyme A + PA(a-21:0/12:0); enzyme: 1-acyl-sn-glycerol-3-phosphate acyltransferase alpha (AGPAT1)
5. PA(a-21:0/12:0) + Water => DG(a-21:0/12:0/0:0) + Phosphate; enzyme: Lipin 1 (LPIN1)
6. DG(a-21:0/12:0/0:0) + Isoeicosanoyl-CoA => TG(a-21:0/12:0/i-20:0) + Coenzyme A; enzyme: Diacylglycerol O-acyltransferase 1 (DGAT1)

## Linked pathways
Glycolysis via Dihydroxyacetone phosphate

## Proteins
Glycerol-3-phosphate dehydrogenase [NAD(+)], cytoplasmic (GPD1, Q5EA88); Dihydroxyacetone phosphate acyltransferase (GNPAT, A4IF87); Lipin 1 (LPIN1, E1BPE8); Diacylglycerol O-acyltransferase 1 (DGAT1, Q8MK44); 1-acyl-sn-glycerol-3-phosphate acyltransferase alpha (AGPAT1, Q95JH2)

## Metabolites
Anteisoheneicosanoyl-CoA; Coenzyme A; DG(a-21:0/12:0/0:0); Dihydroxyacetone phosphate; Glycerol 3-phosphate; Hydrogen Ion; Isoeicosanoyl-CoA; LPA(a-21:0/0:0); Lauroyl-CoA; NAD; NADH; PA(a-21:0/12:0); Phosphate; TG(a-21:0/12:0/i-20:0); Water